Isoquinoline alkaloid biosynthesis in Deinococcus radiodurans (strain ATCC 13939 / DSM 20539 / JCM 16871 / LMG 4051 / NBRC 15346 / NCIMB 9279 / R1 / VKM B-1422)
Subsystem of Path2Models BMID000000141241, a genome-scale metabolic model of Deinococcus radiodurans (strain ATCC 13939 / DSM 20539 / JCM 16871 / LMG 4051 / NBRC 15346 / NCIMB 9279 / R1 / VKM B-1422). It holds 3 reactions and 4 genes.
The model assigns no subsystems; reactions are grouped by the KEGG pathway of their KEGG reaction, so a group may be only a fragment of its pathway. Arrows are two-way because the pipeline did not curate directions.

1. 4-(2-Aminoethyl)-1,2-benzenediol:oxygen oxidoreductase(deaminating)(flavin-containing) (MNXR222_i), EC 1.4.3.21, 1.4.3.4, 1.4.3.6, 1.4.9.2
   H2O + dopamine + dioxygen <-> 3,4-dihydroxyphenylacetaldehyde + NH4(+) + hydrogen peroxide  (intracellular)
   Genes: DR_A0274

2. L-Tyrosine:oxygen oxidoreductase (deaminating) (MNXR14134_i), EC 1.4.3.2
   H(+) + H2O + dioxygen + L-tyrosine zwitterion <-> H(+) + NH4(+) + 3-(4-hydroxyphenyl)pyruvate + hydrogen peroxide  (intracellular)
   Genes: DR_0623 or DR_2461 or DR_B0011

3. L-tyrosine:2-oxoglutarate aminotransferase (MNXR32524_i), EC 2.6.1.1, 2.6.1.5, 2.6.1.57, 2.6.1.9
   2-oxoglutarate + L-tyrosine zwitterion <-> 3-(4-hydroxyphenyl)pyruvate + L-glutamate  (intracellular)
   Genes: DR_0623 or DR_2461 or DR_B0011

Genes: DR_A0274, DR_0623, DR_2461, DR_B0011